Pathway: Purine metabolism - Stenotrophomonas sp. P2112
KEGG pathway stez00230
Organism: Stenotrophomonas sp. P2112 (Prokaryotes > Bacteria > other Gammaproteobacteria > Stenotrophomonas)
Projected from a reference pathway through KEGG orthologs, so not all of it need apply to this organism.
Only part of this genome's gene assignments is listed here.
Class: Metabolism > Nucleotide metabolism

De novo purine biosynthesis, PRPP + glutamine => IMP (module M00048, complete in this genome)
(1) 5-Phospho-alpha-D-ribose 1-diphosphate + L-Glutamine => 5-Phosphoribosylamine. 5-Phosphoribosylamine + Diphosphate + L-Glutamate <=> L-Glutamine + 5-Phospho-alpha-D-ribose 1-diphosphate + H2O (R01072, EC 2.4.2.14). Catalysed by amidophosphoribosyltransferase: purF (ACEPA4_04255).
(2) 5-Phosphoribosylamine => 5'-Phosphoribosylglycinamide. ATP + 5-Phosphoribosylamine + Glycine <=> ADP + Orthophosphate + 5'-Phosphoribosylglycinamide (R04144, EC 6.3.4.13). Catalysed by phosphoribosylamine---glycine ligase: purD (ACEPA4_18095).
(3) 5'-Phosphoribosylglycinamide => 5'-Phosphoribosyl-N-formylglycinamide. 10-Formyltetrahydrofolate + 5'-Phosphoribosylglycinamide <=> Tetrahydrofolate + 5'-Phosphoribosyl-N-formylglycinamide (R04325, EC 2.1.2.2). Catalysed by phosphoribosylglycinamide formyltransferase 1: purN (ACEPA4_05030).
(4) 5'-Phosphoribosyl-N-formylglycinamide => 2-(Formamido)-N1-(5'-phosphoribosyl)acetamidine. ATP + 5'-Phosphoribosyl-N-formylglycinamide + L-Glutamine + H2O <=> ADP + Orthophosphate + 2-(Formamido)-N1-(5'-phosphoribosyl)acetamidine + L-Glutamate (R04463, EC 6.3.5.3). Catalysed by phosphoribosylformylglycinamidine synthase: purL (ACEPA4_02930).
(5) 2-(Formamido)-N1-(5'-phosphoribosyl)acetamidine => Aminoimidazole ribotide. ATP + 2-(Formamido)-N1-(5'-phosphoribosyl)acetamidine <=> ADP + Orthophosphate + Aminoimidazole ribotide (R04208, EC 6.3.3.1). Catalysed by phosphoribosylformylglycinamidine cyclo-ligase: purM (ACEPA4_05050).
(6) Aminoimidazole ribotide => 5-Carboxyamino-1-(5-phospho-D-ribosyl)imidazole. ATP + Aminoimidazole ribotide + HCO3- <=> ADP + Orthophosphate + 5-Carboxyamino-1-(5-phospho-D-ribosyl)imidazole (R07404, EC 6.3.4.18). Catalysed by 5-(carboxyamino)imidazole ribonucleotide synthase: ACEPA4_07150.
(7) 5-Carboxyamino-1-(5-phospho-D-ribosyl)imidazole <=> 1-(5-Phospho-D-ribosyl)-5-amino-4-imidazolecarboxylate (R07405, EC 5.4.99.18). Catalysed by 5-(carboxyamino)imidazole ribonucleotide mutase: purE (ACEPA4_07145).
(8) 1-(5-Phospho-D-ribosyl)-5-amino-4-imidazolecarboxylate <=> 1-(5'-Phosphoribosyl)-5-amino-4-(N-succinocarboxamide)-imidazole. Reaction R04591.
(9) 1-(5'-Phosphoribosyl)-5-amino-4-(N-succinocarboxamide)-imidazole <=> 1-(5'-Phosphoribosyl)-5-amino-4-imidazolecarboxamide. 1-(5'-Phosphoribosyl)-5-amino-4-(N-succinocarboxamide)-imidazole <=> Fumarate + 1-(5'-Phosphoribosyl)-5-amino-4-imidazolecarboxamide (R04559, EC 4.3.2.2). Catalysed by adenylosuccinate lyase: purB (ACEPA4_12995).
(10) 1-(5'-Phosphoribosyl)-5-amino-4-imidazolecarboxamide => 1-(5'-Phosphoribosyl)-5-formamido-4-imidazolecarboxamide. 10-Formyltetrahydrofolate + 1-(5'-Phosphoribosyl)-5-amino-4-imidazolecarboxamide <=> Tetrahydrofolate + 1-(5'-Phosphoribosyl)-5-formamido-4-imidazolecarboxamide (R04560, EC 2.1.2.3). Catalysed by phosphoribosylaminoimidazolecarboxamide formyltransferase / IMP cyclohydrolase: purH (ACEPA4_18090).
(11) 1-(5'-Phosphoribosyl)-5-formamido-4-imidazolecarboxamide <=> IMP. IMP + H2O <=> 1-(5'-Phosphoribosyl)-5-formamido-4-imidazolecarboxamide (R01127, EC 3.5.4.10). Catalysed by phosphoribosylaminoimidazolecarboxamide formyltransferase / IMP cyclohydrolase: purH.

Adenine ribonucleotide biosynthesis, IMP => ADP,ATP (module M00049, complete in this genome)
(1) IMP => N6-(1,2-Dicarboxyethyl)-AMP. Reaction R01135.
(2) N6-(1,2-Dicarboxyethyl)-AMP => AMP. N6-(1,2-Dicarboxyethyl)-AMP <=> Fumarate + AMP (R01083, EC 4.3.2.2). Catalysed by adenylosuccinate lyase: purB.
(3) AMP <=> ADP. Reaction R00127 or R00333.
(4) ADP <=> ATP. ATP + NDP <=> ADP + Nucleoside triphosphate (R00331, EC 2.7.4.6). Catalysed by nucleoside-diphosphate kinase: ndk (ACEPA4_08515).

Adenine ribonucleotide degradation, AMP => Urate (module M00958, partly present)
(1) AMP => IMP. Reaction R00181.
(2) IMP => Inosine. IMP + H2O <=> Inosine + Orthophosphate (R01126, EC 3.1.3.5). Catalysed by 5'/3'-nucleotidase: surE (ACEPA4_07580).
(3) From the substrate of step 1: AMP => Adenosine. AMP + H2O <=> Adenosine + Orthophosphate (R00183, EC 3.1.3.5). Catalysed by 5'/3'-nucleotidase: surE.
(4) Adenosine => Inosine. Adenosine + H2O <=> Inosine + Ammonia (R01560, EC 3.5.4.4). Catalysed by purine-nucleoside/S-methyl-5'-thioadenosine phosphorylase / adenosine deaminase: pgeF (ACEPA4_15690).
(5) Inosine <=> Hypoxanthine. Inosine + Orthophosphate <=> Hypoxanthine + alpha-D-Ribose 1-phosphate (R01863, EC 2.4.2.1). Catalysed by purine-nucleoside/S-methyl-5'-thioadenosine phosphorylase / adenosine deaminase: pgeF.
(6) Hypoxanthine => Xanthine. Hypoxanthine + NAD+ + H2O <=> Xanthine + NADH + H+ (R01768, EC 1.17.1.4). Catalysed by xanthine dehydrogenase YagR molybdenum-binding subunit: paoC (ACEPA4_10200); xanthine dehydrogenase YagT iron-sulfur-binding subunit: paoA (ACEPA4_10210).
(7) Xanthine => Urate. Xanthine + NAD+ + H2O <=> Urate + NADH + H+ (R02103, EC 1.17.1.4). Catalysed by xanthine dehydrogenase YagR molybdenum-binding subunit: paoC; xanthine dehydrogenase YagT iron-sulfur-binding subunit: paoA.

Guanine ribonucleotide biosynthesis, IMP => GDP,GTP (module M00050, partly present)
(1) IMP => Xanthosine 5'-phosphate. IMP + NAD+ + H2O <=> Xanthosine 5'-phosphate + NADH + H+ (R01130, EC 1.1.1.205). Catalysed by IMP dehydrogenase: guaB (ACEPA4_08565).
(2) Xanthosine 5'-phosphate => GMP. Reaction R01230 or R01231.
(3) GMP <=> GDP. ATP + GMP <=> ADP + GDP (R00332, EC 2.7.4.8). Catalysed by guanylate kinase: gmk (ACEPA4_16215).
(4) GDP <=> GTP. ATP + GDP <=> ADP + GTP (R00330, EC 2.7.4.6). Catalysed by nucleoside-diphosphate kinase: ndk.

Guanine ribonucleotide degradation, GMP => Urate (module M00959, partly present)
(1) GMP => Guanosine. GMP + H2O <=> Guanosine + Orthophosphate (R01227, EC 3.1.3.5). Catalysed by 5'/3'-nucleotidase: surE.
(2) Guanosine <=> Guanine. Guanosine + Orthophosphate <=> Guanine + alpha-D-Ribose 1-phosphate (R02147, EC 2.4.2.1). Catalysed by purine-nucleoside/S-methyl-5'-thioadenosine phosphorylase / adenosine deaminase: pgeF.
(3) Guanine => Xanthine. Reaction R01676.
(4) Xanthine => Urate. Reaction R02103 (paoC, paoA), as in step 7 of module M00958.

Further reactions
1-(5'-Phosphoribosyl)-5-amino-4-imidazolecarboxamide <=> 5-Amino-4-imidazolecarboxyamide. 1-(5'-Phosphoribosyl)-5-amino-4-imidazolecarboxamide + Diphosphate <=> 5-Amino-4-imidazolecarboxyamide + 5-Phospho-alpha-D-ribose 1-diphosphate (R04378, EC 2.4.2.7). Catalysed by adenine phosphoribosyltransferase: ACEPA4_08380.
AMP => Adenine. AMP + H2O <=> Adenine + D-Ribose 5-phosphate (R00182, EC 3.2.2.4). Catalysed by pyrimidine/purine-5'-nucleotide nucleosidase: ppnN (ACEPA4_07180).
dADP <=> dATP. ATP + dADP <=> ADP + dATP (R01137, EC 2.7.4.6). Catalysed by nucleoside-diphosphate kinase: ndk.
dAMP <=> Deoxyadenosine. dAMP + H2O <=> Deoxyadenosine + Orthophosphate (R02088, EC 3.1.3.5). Catalysed by 5'/3'-nucleotidase: surE.
AMP <=> Adenine. AMP + Diphosphate <=> Adenine + 5-Phospho-alpha-D-ribose 1-diphosphate (R00190, EC 2.4.2.7). Catalysed by adenine phosphoribosyltransferase: ACEPA4_08380.
Adenosine <=> Adenine. Adenosine + Orthophosphate <=> Adenine + alpha-D-Ribose 1-phosphate (R01561, EC 2.4.2.1). Catalysed by purine-nucleoside/S-methyl-5'-thioadenosine phosphorylase / adenosine deaminase: pgeF.
Xanthosine 5'-phosphate => Xanthosine. Xanthosine 5'-phosphate + H2O <=> Xanthosine + Orthophosphate (R02719, EC 3.1.3.5). Catalysed by 5'/3'-nucleotidase: surE.
P1,P4-Bis(5'-adenosyl)tetraphosphate => ADP. P1,P4-Bis(5'-adenosyl)tetraphosphate + H2O <=> 2 ADP (R00125, EC 3.6.1.41). Catalysed by bis(5'-nucleosyl)-tetraphosphatase (symmetrical): ACEPA4_03540.
ATP => AMP. ATP + H2O <=> AMP + Diphosphate (R00087, EC 3.6.1.9). Catalysed by nucleoside triphosphate diphosphatase: mazG (ACEPA4_15240).
dGDP <=> dGTP. ATP + dGDP <=> ADP + dGTP (R01857, EC 2.7.4.6). Catalysed by nucleoside-diphosphate kinase: ndk.
dGTP => dGMP. dGTP + H2O <=> dGMP + Diphosphate (R01855, EC 3.6.1.-). Catalysed by XTP/dITP diphosphohydrolase: rdgB (ACEPA4_16280).
dGMP <=> Deoxyguanosine. dGMP + H2O <=> Deoxyguanosine + Orthophosphate (R01968, EC 3.1.3.5). Catalysed by 5'/3'-nucleotidase: surE.
dGMP <=> dGDP. ATP + dGMP <=> ADP + dGDP (R02090, EC 2.7.4.8). Catalysed by guanylate kinase: gmk.
N6-Succino-2-amino-2'-deoxyadenylate => dZMP. N6-Succino-2-amino-2'-deoxyadenylate <=> dZMP + Fumarate (R12851, EC 4.3.2.2). Catalysed by adenylosuccinate lyase: purB.
dZMP => dZDP. dZMP + ATP <=> dZDP + ADP (R12852, EC 2.7.4.8). Catalysed by guanylate kinase: gmk.
dZDP => dZTP. dZDP + ATP <=> dZTP + ADP (R12853, EC 2.7.4.6). Catalysed by nucleoside-diphosphate kinase: ndk.
GTP => GMP. GTP + H2O <=> GMP + Diphosphate (R00426, EC 3.6.1.9). Catalysed by nucleoside triphosphate diphosphatase: mazG.
GTP => Guanosine 3'-diphosphate 5'-triphosphate. ATP + GTP <=> AMP + Guanosine 3'-diphosphate 5'-triphosphate (R00429, EC 2.7.6.5). Catalysed by GTP diphosphokinase / guanosine-3',5'-bis(diphosphate) 3'-diphosphatase: ACEPA4_16205.
Guanosine 3'-diphosphate 5'-triphosphate <=> Guanosine 3',5'-bis(diphosphate). Guanosine 3'-diphosphate 5'-triphosphate + H2O <=> Guanosine 3',5'-bis(diphosphate) + Orthophosphate (R03409, EC 3.6.1.11, 3.6.1.40). Catalysed by exopolyphosphatase / guanosine-5'-triphosphate,3'-diphosphate pyrophosphatase: ppx (ACEPA4_04295).
Guanosine 3',5'-bis(diphosphate) <=> GDP. Guanosine 3',5'-bis(diphosphate) + H2O <=> GDP + Diphosphate (R00336, EC 3.1.7.2). Catalysed by GTP diphosphokinase / guanosine-3',5'-bis(diphosphate) 3'-diphosphatase: ACEPA4_16205.
IDP <=> ITP. ATP + IDP <=> ADP + ITP (R00722, EC 2.7.4.6). Catalysed by nucleoside-diphosphate kinase: ndk.
ITP => IMP. ITP + H2O <=> IMP + Diphosphate (R00720, EC 3.6.1.66). Catalysed by XTP/dITP diphosphohydrolase: rdgB; nucleoside triphosphate diphosphatase: mazG.
ADP-ribose => D-Ribose 5-phosphate. ADP-ribose + H2O <=> AMP + D-Ribose 5-phosphate (R01054, EC 3.6.1.-). Catalysed by ADP compounds hydrolase: nudE (ACEPA4_15250).
alpha-D-Ribose 1-phosphate <=> D-Ribose 5-phosphate (R01057, EC 5.4.2.2). Catalysed by phosphomannomutase / phosphoglucomutase: ACEPA4_01610.
XTP => Xanthosine 5'-phosphate. XTP + H2O <=> Xanthosine 5'-phosphate + Diphosphate (R02720, EC 3.6.1.66). Catalysed by XTP/dITP diphosphohydrolase: rdgB.
dIDP <=> dITP. ATP + dIDP <=> ADP + dITP (R03530, EC 2.7.4.6). Catalysed by nucleoside-diphosphate kinase: ndk.
dITP => 2'-Deoxyinosine 5'-phosphate. dITP + H2O <=> 2'-Deoxyinosine 5'-phosphate + Diphosphate (R03531, EC 3.6.1.66). Catalysed by XTP/dITP diphosphohydrolase: rdgB.
3'-AMP => Adenosine. 3'-AMP + H2O <=> Adenosine + Orthophosphate (R01562, EC 3.1.3.6). Catalysed by 5'/3'-nucleotidase: surE.
Guanosine 3'-phosphate => Guanosine. Guanosine 3'-phosphate + H2O <=> Guanosine + Orthophosphate (R02148, EC 3.1.3.6). Catalysed by 5'/3'-nucleotidase: surE.

Modules complete in this genome
De novo purine biosynthesis, PRPP + glutamine => IMP (M00048)
Adenine ribonucleotide biosynthesis, IMP => ADP,ATP (M00049)
